One subsystem of SRR9220376.asm1 (Gibbons-Lab/2021_microbiome_course_data), a genome-scale metabolic model of an organism or community that the file does not name: 5 reactions.
The model file names no subsystems; reactions are grouped by the subsystem or pathway that their identifiers have in BiGG, VMH, KEGG or MetaCyc, so a group may be only a fragment of its pathway.

- Acetamide [extracellular space] -> Acetamide [cytosol]. Acetamide transport, extracellular, no gene assigned.
- Biotin [cytosol] <-> Biotin [extracellular space]. Release of biotin across the basolatral membrane, no gene assigned.
- Isobutanol [cytosol] -> Isobutanol [extracellular space]. IBTOLt, no gene assigned.
- (R)-Pantothenate [extracellular space] <-> (R)-Pantothenate [cytosol]. Transport of (R)-Pantothenate, no gene assigned.
- Thiamin [extracellular space] <-> Thiamin [cytosol]. Thiamine transprot (passive - red blood cell), no gene assigned.

Subsystem: Transport of unknown mechanism